Biotin metabolism in Clostridium saccharogumia DSM 17460
Subsystem of AGORA 1.03 Clostridium saccharogumia DSM 17460, a genome-scale metabolic model of Clostridium saccharogumia DSM 17460. It holds 3 reactions and 6 genes.

reaction | equation | compartment | EC | gene rule | PMID
biotin-carboxyl-carrier-protein:carbon-dioxide ligase (ADP-forming) | Holocarboxylase (biotin covalent bound to Lys residue of apoC) + ATP + Bicarbonate -> ADP + Carboxybiotin-carboxyl-carrier protein + H+ + phosphate | cytosol | - | unknown gene and (g.240337.CDS.2090 or g.240337.CDS.989) and g.240337.CDS.2447 and g.240337.CDS.2787 | -
dethiobiotin synthase | ATP + CO2 + 7,8-Diaminononanoate -> ADP + Dethiobiotin + 3 H+ + phosphate | cytosol | 6.3.3.3 | g.240337.CDS.950 | -
Biotin synthase | S-Adenosyl-L-methionine + Dethiobiotin + Sulfur -> Biotin + 5-Deoxyadenosine + H+ + L-methionine | cytosol | 2.8.1.6 | g.240337.CDS.1772 | -

Genes: g.240337.CDS.2090, g.240337.CDS.989, g.240337.CDS.2447, g.240337.CDS.2787, g.240337.CDS.1772, g.240337.CDS.950